Pathway: Inositol phosphate metabolism - Janthinobacterium sp. LM6
KEGG pathway jal00562
Organism: Janthinobacterium sp. LM6 (Prokaryotes > Bacteria > Betaproteobacteria > Janthinobacterium)
Projected from a reference pathway through KEGG orthologs, so not all of it need apply to this organism.
Class: Metabolism > Carbohydrate metabolism

## Reactions
1D-myo-Inositol 3-phosphate => myo-Inositol. 1D-myo-Inositol 3-phosphate + H2O <=> myo-Inositol + Orthophosphate (R01187, EC 3.1.3.25). Catalysed by myo-inositol-1(or 4)-monophosphatase: BZG29_09750, BZG29_24755.
1-Phosphatidyl-D-myo-inositol => Inositol 1-phosphate. 1-Phosphatidyl-D-myo-inositol + H2O <=> Inositol 1-phosphate + 1,2-Diacyl-sn-glycerol (R03332, EC 3.1.4.3). Catalysed by phospholipase C: BZG29_07320.
Inositol 1-phosphate => myo-Inositol. Inositol 1-phosphate + H2O <=> myo-Inositol + Orthophosphate (R01185, EC 3.1.3.25). Catalysed by myo-inositol-1(or 4)-monophosphatase: BZG29_09750, BZG29_24755.
myo-Inositol <=> 2,4,6/3,5-Pentahydroxycyclohexanone. myo-Inositol + NAD+ <=> 2,4,6/3,5-Pentahydroxycyclohexanone + NADH + H+ (R01183, EC 1.1.1.18). Catalysed by myo-inositol 2-dehydrogenase / D-chiro-inositol 1-dehydrogenase: BZG29_12430, BZG29_12435, BZG29_24745.
2,4,6/3,5-Pentahydroxycyclohexanone <=> 3D-3,5/4-Trihydroxycyclohexane-1,2-dione. 2,4,6/3,5-Pentahydroxycyclohexanone <=> 3D-3,5/4-Trihydroxycyclohexane-1,2-dione + H2O (R02782, EC 4.2.1.44). Catalysed by inosose dehydratase: BZG29_12470, BZG29_24730.
3D-3,5/4-Trihydroxycyclohexane-1,2-dione => 5-Deoxy-D-glucuronate. 3D-3,5/4-Trihydroxycyclohexane-1,2-dione + H2O <=> 5-Deoxy-D-glucuronate (R08603, EC 3.7.1.22). Catalysed by 3D-(3,5/4)-trihydroxycyclohexane-1,2-dione acylhydrolase (decyclizing): BZG29_12465, BZG29_24735.
5-Deoxy-D-glucuronate <=> 2-Deoxy-5-keto-D-gluconic acid (R08503, EC 5.3.1.30). Catalysed by 5-deoxy-glucuronate isomerase: BZG29_12475, BZG29_24725.
2-Deoxy-5-keto-D-gluconic acid => 2-Deoxy-5-keto-D-gluconic acid 6-phosphate. 2-Deoxy-5-keto-D-gluconic acid + ATP <=> 2-Deoxy-5-keto-D-gluconic acid 6-phosphate + ADP (R05661, EC 2.7.1.92). Catalysed by 5-dehydro-2-deoxygluconokinase: BZG29_12460, BZG29_24740.
3-Oxopropanoate => Acetyl-CoA. 3-Oxopropanoate + CoA + NAD+ <=> Acetyl-CoA + CO2 + NADH + H+ (R00705, EC 1.2.1.18, 1.2.1.27). Catalysed by malonate-semialdehyde dehydrogenase (acetylating) / methylmalonate-semialdehyde dehydrogenase: BZG29_12335, BZG29_12480, BZG29_24720, BZG29_06130, BZG29_26895.
3-Oxopropanoate => Acetyl-CoA. 3-Oxopropanoate + CoA + NADP+ <=> Acetyl-CoA + CO2 + NADPH + H+ (R00706, EC 1.2.1.18). Catalysed by malonate-semialdehyde dehydrogenase (acetylating) / methylmalonate-semialdehyde dehydrogenase: BZG29_12335, BZG29_12480, BZG29_24720, BZG29_06130, BZG29_26895.
Glycerone phosphate => D-Glyceraldehyde 3-phosphate. D-Glyceraldehyde 3-phosphate <=> Glycerone phosphate (R01015, EC 5.3.1.1). Catalysed by triosephosphate isomerase (TIM): BZG29_20725.
myo-Inositol 4-phosphate => myo-Inositol. myo-Inositol 4-phosphate + H2O <=> myo-Inositol + Orthophosphate (R01186, EC 3.1.3.25). Catalysed by myo-inositol-1(or 4)-monophosphatase: BZG29_09750, BZG29_24755.
Phytic acid => D-myo-Inositol 1,2,4,5,6-pentakisphosphate. Phytic acid + H2O <=> D-myo-Inositol 1,2,4,5,6-pentakisphosphate + Orthophosphate (R03371, EC 3.1.3.8). Catalysed by 3-phytase: BZG29_16270.
1D-chiro-Inositol <=> 1-Keto-D-chiro-inositol. 1D-chiro-Inositol + NAD+ <=> 1-Keto-D-chiro-inositol + NADH + H+ (R09951, EC 1.1.1.369). Catalysed by myo-inositol 2-dehydrogenase / D-chiro-inositol 1-dehydrogenase: BZG29_12430, BZG29_12435, BZG29_24745.
